# Microbial metabolism in diverse environments - Dermatobacter hominis (part 2 of 2)
KEGG pathway dhi01120
Organism: Dermatobacter hominis (Prokaryotes > Bacteria > Actinomycetota > Dermatobacter)
Genes are placed on KEGG's reference pathway by orthology. The organism may not use every step.
Only part of this genome's gene assignments is listed here.

[Further reactions]
* D-Fructose 6-phosphate <=> D-Fructose 1,6-bisphosphate. Diphosphate + D-Fructose 6-phosphate <=> Orthophosphate + D-Fructose 1,6-bisphosphate (R00764, EC 2.7.1.90). Catalysed by ATP-dependent phosphofructokinase / diphosphate-dependent phosphofructokinase: LH044_00055.
* D-Ribose 5-phosphate <=> 5-Phospho-alpha-D-ribose 1-diphosphate. ATP + D-Ribose 5-phosphate <=> AMP + 5-Phospho-alpha-D-ribose 1-diphosphate (R01049, EC 2.7.6.1). Catalysed by ribose-phosphate pyrophosphokinase: LH044_09200.
* L-Serine <=> O-Acetyl-L-serine. L-Serine + Acetyl-CoA <=> O-Acetyl-L-serine + CoA (R00586, EC 2.3.1.30). Catalysed by serine O-acetyltransferase: LH044_00105.
* L-Serine <=> 5,10-Methylenetetrahydromethanopterin. L-Serine + 5,6,7,8-Tetrahydromethanopterin <=> 5,10-Methylenetetrahydromethanopterin + Glycine + H2O (R09099, EC 2.1.2.1). Catalysed by glycine hydroxymethyltransferase: LH044_06685.
* 2-Phospho-D-glycerate <=> 3-Phospho-D-glycerate (R01518, EC 5.4.2.11, 5.4.2.12). Catalysed by 2,3-bisphosphoglycerate-dependent phosphoglycerate mutase: LH044_12265; 2,3-bisphosphoglycerate-independent phosphoglycerate mutase: apgM (LH044_06730).
* alpha-D-Glucose 6-phosphate <=> beta-D-Fructose 6-phosphate (R02740, EC 5.3.1.9). Catalysed by glucose-6-phosphate isomerase: pgi; glucose/mannose-6-phosphate isomerase: LH044_20095.
* S-(Hydroxymethyl)glutathione <=> S-Formylglutathione. S-(Hydroxymethyl)glutathione + NAD+ <=> S-Formylglutathione + NADH + H+ (R06983, EC 1.1.1.284). Catalysed by S-(hydroxymethyl)glutathione dehydrogenase / alcohol dehydrogenase: LH044_09605.
* Coenzyme F420 <=> Reduced coenzyme F420. Coenzyme F420 + Hydrogen <=> Reduced coenzyme F420 (R03025, EC 1.12.98.1). Catalysed by coenzyme F420 hydrogenase subunit beta: LH044_06795.
* D-Gluconic acid <=> 6-Phospho-D-gluconate. ATP + D-Gluconic acid <=> ADP + 6-Phospho-D-gluconate (R01737, EC 2.7.1.12). Catalysed by gluconokinase: LH044_17425.
* D-Gluconic acid <=> 2-Keto-D-gluconic acid. D-Gluconic acid + FAD <=> 2-Keto-D-gluconic acid + FADH2 (R01741, EC 1.1.99.3). Catalysed by gluconate 2-dehydrogenase gamma chain: LH044_17205.
* L-Aspartate 4-semialdehyde <=> (2S,4S)-4-Hydroxy-2,3,4,5-tetrahydrodipicolinate. L-Aspartate 4-semialdehyde + Pyruvate <=> (2S,4S)-4-Hydroxy-2,3,4,5-tetrahydrodipicolinate + H2O (R10147, EC 4.3.3.7). Catalysed by 4-hydroxy-tetrahydrodipicolinate synthase: dapA (LH044_04680).
* 3-Oxopimeloyl-CoA <=> Glutaryl-CoA. 3-Oxopimeloyl-CoA + CoA <=> Glutaryl-CoA + Acetyl-CoA (R05586, EC 2.3.1.16). Catalysed by acetyl-CoA acyltransferase: LH044_05455, LH044_15900, LH044_08445, LH044_12915, LH044_17595.
* 5-Hydroxyisourate <=> 5-Hydroxy-2-oxo-4-ureido-2,5-dihydro-1H-imidazole-5-carboxylate. 5-Hydroxyisourate + H2O <=> 5-Hydroxy-2-oxo-4-ureido-2,5-dihydro-1H-imidazole-5-carboxylate (R06601, EC 3.5.2.17). Catalysed by 5-hydroxyisourate hydrolase: uraH (LH044_07560).
* (S)-Allantoin <=> Allantoate. (S)-Allantoin + H2O <=> Allantoate (R02425, EC 3.5.2.5). Catalysed by allantoinase: puuE (LH044_07575).
* Urea <=> HCO3- + Ammonia. Urea + 2 H2O <=> HCO3- + 2 Ammonia (R13420, EC 3.5.1.5). Catalysed by urease subunit alpha: LH044_03230; urease subunit gamma/beta: LH044_03225.
* Ammonia <=> L-Glutamine. ATP + L-Glutamate + Ammonia <=> ADP + Orthophosphate + L-Glutamine (R00253, EC 6.3.1.2). Catalysed by glutamine synthetase: LH044_02950, LH044_13820, LH044_13825.
* Urate <=> 5-Hydroxyisourate. Urate + NADH + H+ + Oxygen <=> 5-Hydroxyisourate + NAD+ + H2O (R09514, EC 1.14.13.113). Catalysed by FAD-dependent urate hydroxylase: LH044_07555.
* Acrylic acid <=> Acrylamide. Acrylic acid + Ammonia <=> Acrylamide + H2O (R05551, EC 3.5.1.4). Catalysed by amidase: LH044_07545, LH044_21345.
* 3'-Phosphoadenylyl sulfate <=> Adenylyl sulfate. 3'-Phosphoadenylyl sulfate + H2O <=> Adenylyl sulfate + Orthophosphate (R00508, EC 3.1.3.7). Catalysed by 3'(2'), 5'-bisphosphate nucleotidase: LH044_05195.
* Hydrogen sulfide <=> Polysulfide. n Hydrogen sulfide + n Quinone <=> Polysulfide + n Hydroquinone (R10152, EC 1.8.5.4). Catalysed by sulfide:quinone oxidoreductase: LH044_03455.
* D-Glucose 1-phosphate <=> UDP-glucose. UTP + D-Glucose 1-phosphate <=> Diphosphate + UDP-glucose (R00289, EC 2.7.7.9). Catalysed by UTP--glucose-1-phosphate uridylyltransferase: galU (LH044_10085).
* UDP-glucose <=> UDP-glucuronate. UDP-glucose + H2O + 2 NAD+ <=> UDP-glucuronate + 2 NADH + 2 H+ (R00286, EC 1.1.1.22). Catalysed by UDPglucose 6-dehydrogenase: LH044_08155.
* O-Phospho-L-serine <=> L-Serine. O-Phospho-L-serine + H2O <=> L-Serine + Orthophosphate (R00582, EC 3.1.3.3). Catalysed by phosphoserine phosphatase: serB (LH044_04730).
* Ethanol <=> Acetaldehyde. Ethanol + NAD+ <=> Acetaldehyde + NADH + H+ (R00754, EC 1.1.1.1). Catalysed by S-(hydroxymethyl)glutathione dehydrogenase / alcohol dehydrogenase: LH044_09605.
* D-Fructose 1-phosphate <=> Glycerone phosphate. D-Fructose 1-phosphate <=> Glycerone phosphate + D-Glyceraldehyde (R02568, EC 4.1.2.13). Catalysed by fructose-bisphosphate aldolase, class I: LH044_01590.
* alpha-D-Glucose <=> beta-D-Glucose (R01602, EC 5.1.3.3). Catalysed by aldose 1-epimerase: LH044_17000.
* D-Glucono-1,5-lactone <=> D-Gluconic acid. D-Glucono-1,5-lactone + H2O <=> D-Gluconic acid (R01519, EC 3.1.1.17). Catalysed by gluconolactonase: LH044_04625.
* beta-D-Glucose <=> beta-D-Glucose 6-phosphate. ATP + beta-D-Glucose <=> ADP + beta-D-Glucose 6-phosphate (R01600, EC 2.7.1.2). Catalysed by glucokinase: LH044_00030, LH044_00135.
* alpha-D-Glucose <=> alpha-D-Glucose 6-phosphate. ATP + alpha-D-Glucose <=> ADP + alpha-D-Glucose 6-phosphate (R01786, EC 2.7.1.2). Catalysed by glucokinase: LH044_00030, LH044_00135.
* Butanal <=> Butanoyl-CoA. Butanal + CoA + NAD+ <=> Butanoyl-CoA + NADH + H+ (R01172, EC 1.2.1.10). Catalysed by acetaldehyde dehydrogenase: LH044_03940.
* Butanoyl-CoA <=> Crotonoyl-CoA. Butanoyl-CoA + NADP+ <=> Crotonoyl-CoA + NADPH + H+ (R09738, EC 1.3.1.86). Catalysed by crotonyl-CoA reductase: ccrA (LH044_12590).
* myo-Inositol <=> 2,4,6/3,5-Pentahydroxycyclohexanone. myo-Inositol + NAD+ <=> 2,4,6/3,5-Pentahydroxycyclohexanone + NADH + H+ (R01183, EC 1.1.1.18). Catalysed by myo-inositol 2-dehydrogenase / D-chiro-inositol 1-dehydrogenase: LH044_05105, LH044_17845.
* Cholest-4-en-3-one <=> Delta4-Dafachronic acid. Cholest-4-en-3-one + 6 Reduced ferredoxin + 6 H+ + 3 Oxygen <=> Delta4-Dafachronic acid + 6 Oxidized ferredoxin + 4 H2O (R11357, EC 1.14.15.29). Catalysed by cholest-4-en-3-one 26-monooxygenase: LH044_16665.
* Delta4-Dafachronic acid <=> (25S)-3-Oxocholest-4-en-26-oyl-CoA. ATP + Delta4-Dafachronic acid + CoA <=> AMP + Diphosphate + (25S)-3-Oxocholest-4-en-26-oyl-CoA (R10770, EC 6.2.1.42). Catalysed by 3-oxocholest-4-en-26-oate---CoA ligase: LH044_00400, LH044_02695, LH044_05285, LH044_07305, LH044_09670, LH044_09705, LH044_16670, LH044_18295.
* (25S)-3-Oxocholest-4-en-26-oyl-CoA <=> 3-Oxocholest-4,24-dien-26-oyl-CoA. (25S)-3-Oxocholest-4-en-26-oyl-CoA + Acceptor <=> 3-Oxocholest-4,24-dien-26-oyl-CoA + Reduced acceptor (R13463, EC 1.3.99.-). Catalysed by 3-oxocholest-4-en-26-oyl-CoA dehydrogenase beta subunit: LH044_17930.
* Cholest-4-en-3-one <=> (25R)-3-Oxocholest-4-en-26-oate. Cholest-4-en-3-one + 6 Reduced [2Fe-2S] ferredoxin + 3 Oxygen <=> (25R)-3-Oxocholest-4-en-26-oate + 6 Oxidized [2Fe-2S] ferredoxin + 4 H2O (R11361, EC 1.14.15.28). Catalysed by cholest-4-en-3-one 26-monooxygenase: LH044_09145, LH044_15165, LH044_18150, LH044_18825.
* (25R)-3-Oxocholest-4-en-26-oate <=> (25R)-3-Oxocholest-4-en-26-oyl-CoA. (25R)-3-Oxocholest-4-en-26-oate + ATP + CoA <=> (25R)-3-Oxocholest-4-en-26-oyl-CoA + AMP + Diphosphate (R13461, EC 6.2.1.42). Catalysed by 3-oxocholest-4-en-26-oate---CoA ligase: LH044_00400, LH044_02695, LH044_05285, LH044_07305, LH044_09670, LH044_09705, LH044_16670, LH044_18295.
* Pyridoxine <=> Pyridoxal. Pyridoxine + NADP+ <=> Pyridoxal + NADPH + H+ (R01708, EC 1.1.1.65). Catalysed by pyridoxine 4-dehydrogenase: LH044_03405.
* Pyridoxamine <=> Pyridoxal. Pyridoxamine + H2O + Oxygen <=> Pyridoxal + Ammonia + Hydrogen peroxide (R01710, EC 1.4.3.5). Catalysed by pyridoxamine 5'-phosphate oxidase: pdxH (LH044_11965).
* Pyridoxine <=> Pyridoxal. Pyridoxine + Oxygen <=> Pyridoxal + Hydrogen peroxide (R01711, EC 1.4.3.5). Catalysed by pyridoxamine 5'-phosphate oxidase: pdxH.
* L-Homoserine <=> O-Phospho-L-homoserine. ATP + L-Homoserine <=> ADP + O-Phospho-L-homoserine (R01771, EC 2.7.1.39). Catalysed by homoserine kinase: LH044_06040.
* O-Phospho-L-homoserine <=> L-Threonine. O-Phospho-L-homoserine + H2O <=> L-Threonine + Orthophosphate (R01466, EC 4.2.3.1). Catalysed by threonine synthase: thrC (LH044_06740).
* L-Threonine <=> Glycine. L-Threonine <=> Glycine + Acetaldehyde (R00751, EC 4.1.2.48). Catalysed by threonine aldolase: LH044_13360.
* L-Homoserine <=> L-Aspartate 4-semialdehyde. L-Homoserine + NAD+ <=> L-Aspartate 4-semialdehyde + NADH + H+ (R01773, EC 1.1.1.3). Catalysed by homoserine dehydrogenase: LH044_06745.
* L-Homoserine <=> L-Aspartate 4-semialdehyde. L-Homoserine + NADP+ <=> L-Aspartate 4-semialdehyde + NADPH + H+ (R01775, EC 1.1.1.3). Catalysed by homoserine dehydrogenase: LH044_06745.
* L-Homoserine <=> O-Succinyl-L-homoserine. Succinyl-CoA + L-Homoserine <=> CoA + O-Succinyl-L-homoserine (R01777, EC 2.3.1.46). Catalysed by homoserine O-acetyltransferase/O-succinyltransferase: LH044_04440.
* Androstenedione <=> Androsta-1,4-diene-3,17-dione. Androstenedione + Acceptor <=> Androsta-1,4-diene-3,17-dione + Reduced acceptor (R09884, EC 1.3.99.4). Catalysed by 3-oxosteroid 1-dehydrogenase: LH044_04055.
* Androsta-1,4-diene-3,17-dione <=> 9alpha-Hydroxyandrosta-1,4-diene-3,17-dione. Androsta-1,4-diene-3,17-dione + 2 Reduced ferredoxin + 2 H+ + Oxygen <=> 9alpha-Hydroxyandrosta-1,4-diene-3,17-dione + 2 Oxidized ferredoxin + H2O (R09860, EC 1.14.15.30). Catalysed by 3-ketosteroid 9alpha-monooxygenase subunit A: LH044_09460, LH044_11415.
* 3-Hydroxy-9,10-secoandrosta-1,3,5(10)-triene-9,17-dione <=> 3,4-Dihydroxy-9,10-secoandrosta-1,3,5(10)-triene-9,17-dione. 3-Hydroxy-9,10-secoandrosta-1,3,5(10)-triene-9,17-dione + Reduced FMN + Oxygen <=> 3,4-Dihydroxy-9,10-secoandrosta-1,3,5(10)-triene-9,17-dione + FMN + H2O (R09819, EC 1.14.14.12). Catalysed by 3-hydroxy-9,10-secoandrosta-1,3,5(10)-triene-9,17-dione monooxygenase: LH044_07680.
* 3,4-Dihydroxy-9,10-secoandrosta-1,3,5(10)-triene-9,17-dione <=> 3-Hydroxy-5,9,17-trioxo-4,5:9,10-disecoandrosta-1(10),2-dien-4-oate. 3,4-Dihydroxy-9,10-secoandrosta-1,3,5(10)-triene-9,17-dione + Oxygen <=> 3-Hydroxy-5,9,17-trioxo-4,5:9,10-disecoandrosta-1(10),2-dien-4-oate (R04597, EC 1.13.11.25). Catalysed by 3,4-dihydroxy-9,10-secoandrosta-1,3,5(10)-triene-9,17-dione 4,5-dioxygenase: LH044_03935.
* 3-[(3aS,4S,7aS)-7a-Methyl-1,5-dioxo-octahydro-1H-inden-4-yl]propanoate <=> 3-[(3aS,4S,7aS)-7a-Methyl-1,5-dioxo-octahydro-1H-inden-4-yl]propanoyl-CoA. ATP + 3-[(3aS,4S,7aS)-7a-Methyl-1,5-dioxo-octahydro-1H-inden-4-yl]propanoate + CoA <=> AMP + Diphosphate + 3-[(3aS,4S,7aS)-7a-Methyl-1,5-dioxo-octahydro-1H-inden-4-yl]propanoyl-CoA (R10769, EC 6.2.1.41). Catalysed by HIP---CoA ligase: LH044_03785, LH044_09930.
* L-Rhamnose <=> L-Rhamnulose (R02437, EC 5.3.1.14). Catalysed by L-rhamnose isomerase / sugar isomerase: rhaI (LH044_16440).
* L-Rhamnulose <=> L-Rhamnulose 1-phosphate. ATP + L-Rhamnulose <=> ADP + L-Rhamnulose 1-phosphate (R03014, EC 2.7.1.5). Catalysed by rhamnulokinase: LH044_16450.
* (4R,7R)-4-Isopropenyl-7-methyl-2-oxo-oxepanone <=> (3R)-6-Hydroxy-3-isopropenyl-heptanoate. (4R,7R)-4-Isopropenyl-7-methyl-2-oxo-oxepanone + H2O <=> (3R)-6-Hydroxy-3-isopropenyl-heptanoate (R06390, EC 3.1.1.83). Catalysed by epsilon-lactone hydrolase: LH044_03110, LH044_05820, LH044_09395.
* epsilon-Caprolactone <=> 6-Hydroxyhexanoic acid. epsilon-Caprolactone + H2O <=> 6-Hydroxyhexanoic acid (R03751, EC 3.1.1.17, 3.1.1.83). Catalysed by gluconolactonase: LH044_04625; epsilon-lactone hydrolase: LH044_03110, LH044_05820, LH044_09395.
* N-Succinyl-LL-2,6-diaminoheptanedioate <=> LL-2,6-Diaminoheptanedioate. N-Succinyl-LL-2,6-diaminoheptanedioate + H2O <=> Succinate + LL-2,6-Diaminoheptanedioate (R02734, EC 3.5.1.18). Catalysed by succinyl-diaminopimelate desuccinylase: dapE (LH044_04565).
* LL-2,6-Diaminoheptanedioate <=> meso-2,6-Diaminoheptanedioate (R02735, EC 5.1.1.7). Catalysed by diaminopimelate epimerase: dapF (LH044_04585).
* meso-2,6-Diaminoheptanedioate <=> L-Lysine. meso-2,6-Diaminoheptanedioate <=> L-Lysine + CO2 (R00451, EC 4.1.1.20). Catalysed by diaminopimelate decarboxylase: lysA (LH044_06750).
* L-Fuculose 1-phosphate <=> (S)-Lactaldehyde + Glycerone phosphate. L-Fuculose 1-phosphate <=> Glycerone phosphate + (S)-Lactaldehyde (R02262, EC 4.1.2.17). Catalysed by L-fuculose-phosphate aldolase: LH044_17200.
* 2-Carboxy-2,5-dihydro-5-oxofuran-2-acetate <=> 2-Oxo-2,3-dihydrofuran-5-acetate. 2-Carboxy-2,5-dihydro-5-oxofuran-2-acetate <=> 2-Oxo-2,3-dihydrofuran-5-acetate + CO2 (R03470, EC 4.1.1.44). Catalysed by 4-carboxymuconolactone decarboxylase: LH044_19755.
* D-Allose 6-phosphate <=> D-Allulose 6-phosphate (R09030, EC 5.3.1.6). Catalysed by ribose 5-phosphate isomerase B: rpiB.
* 3-Hydroxy-3-(4-methylpent-3-en-1-yl)glutaryl-CoA <=> 7-Methyl-3-oxo-6-octenoyl-CoA. 3-Hydroxy-3-(4-methylpent-3-en-1-yl)glutaryl-CoA <=> 7-Methyl-3-oxo-6-octenoyl-CoA + Acetate (R08090, EC 4.1.3.4). Catalysed by hydroxymethylglutaryl-CoA lyase: LH044_05425.
* 7-Methyl-3-oxo-6-octenoyl-CoA <=> 5-Methylhex-4-enoyl-CoA + Acetyl-CoA. 7-Methyl-3-oxo-6-octenoyl-CoA + CoA <=> 5-Methylhex-4-enoyl-CoA + Acetyl-CoA (R08091, EC 2.3.1.16). Catalysed by acetyl-CoA acyltransferase: LH044_05455, LH044_15900, LH044_08445, LH044_12915, LH044_17595.
* (2E)-5-Methylhexa-2,4-dienoyl-CoA <=> 3-Hydroxy-5-methylhex-4-enoyl-CoA. (2E)-5-Methylhexa-2,4-dienoyl-CoA + H2O <=> 3-Hydroxy-5-methylhex-4-enoyl-CoA (R08093, EC 4.2.1.17). Catalysed by enoyl-CoA hydratase: LH044_04725, LH044_06350, LH044_09100.
* 5-Methyl-3-oxo-4-hexenoyl-CoA <=> 3-Methylcrotonyl-CoA. 5-Methyl-3-oxo-4-hexenoyl-CoA + CoA <=> 3-Methylcrotonyl-CoA + Acetyl-CoA (R08095, EC 2.3.1.16). Catalysed by acetyl-CoA acyltransferase: LH044_05455, LH044_15900, LH044_08445, LH044_12915, LH044_17595.
* 2-Aminoethylphosphonate <=> Phosphonoacetaldehyde. 2-Aminoethylphosphonate + Pyruvate <=> Phosphonoacetaldehyde + L-Alanine (R04152, EC 2.6.1.37). Catalysed by 2-aminoethylphosphonate-pyruvate transaminase: LH044_04950.
* O-Phospho-L-serine <=> 3-Phosphonooxypyruvate. O-Phospho-L-serine + 2-Oxoglutarate <=> 3-Phosphonooxypyruvate + L-Glutamate (R04173, EC 2.6.1.52). Catalysed by phosphoserine aminotransferase: serC (LH044_05980).
* 2,3,4,5-Tetrahydrodipicolinate <=> (2S,4S)-4-Hydroxy-2,3,4,5-tetrahydrodipicolinate. 2,3,4,5-Tetrahydrodipicolinate + NAD+ + H2O <=> (2S,4S)-4-Hydroxy-2,3,4,5-tetrahydrodipicolinate + NADH + H+ (R04198, EC 1.17.1.8). Catalysed by 4-hydroxy-tetrahydrodipicolinate reductase: dapB (LH044_04720), LH044_08290.
* 2,3,4,5-Tetrahydrodipicolinate <=> (2S,4S)-4-Hydroxy-2,3,4,5-tetrahydrodipicolinate. 2,3,4,5-Tetrahydrodipicolinate + NADP+ + H2O <=> (2S,4S)-4-Hydroxy-2,3,4,5-tetrahydrodipicolinate + NADPH + H+ (R04199, EC 1.17.1.8). Catalysed by 4-hydroxy-tetrahydrodipicolinate reductase: dapB, LH044_08290.
* Protoanemonin <=> cis-Acetylacrylate. Protoanemonin + H2O <=> cis-Acetylacrylate (R05510, EC 3.1.1.45). Catalysed by carboxymethylenebutenolidase: LH044_07365, LH044_14105, LH044_15475.
* 2,3,4,5-Tetrahydrodipicolinate <=> N-Succinyl-2-L-amino-6-oxoheptanedioate. Succinyl-CoA + 2,3,4,5-Tetrahydrodipicolinate + H2O <=> CoA + N-Succinyl-2-L-amino-6-oxoheptanedioate (R04365, EC 2.3.1.117). Catalysed by 2,3,4,5-tetrahydropyridine-2,6-dicarboxylate N-succinyltransferase: LH044_04560.
* N-Succinyl-LL-2,6-diaminoheptanedioate <=> N-Succinyl-2-L-amino-6-oxoheptanedioate. N-Succinyl-LL-2,6-diaminoheptanedioate + 2-Oxoglutarate <=> N-Succinyl-2-L-amino-6-oxoheptanedioate + L-Glutamate (R04475, EC 2.6.1.17). Catalysed by acetylornithine/N-succinyldiaminopimelate aminotransferase: LH044_01510; N-succinyldiaminopimelate aminotransferase: LH044_02015.
* cis-4-Carboxymethylenebut-2-en-4-olide <=> 2-Maleylacetate. cis-4-Carboxymethylenebut-2-en-4-olide + H2O <=> 2-Maleylacetate (R03893, EC 3.1.1.45). Catalysed by carboxymethylenebutenolidase: LH044_07365, LH044_14105, LH044_15475.
* 1,2-Dichloroethane <=> 2-Chloroethanol. 1,2-Dichloroethane + H2O <=> 2-Chloroethanol + Hydrochloric acid (R05284, EC 3.8.1.5). Catalysed by haloalkane dehalogenase: LH044_03340.
* Chloroacetaldehyde <=> Chloroacetic acid. Chloroacetaldehyde + NAD+ + H2O <=> Chloroacetic acid + NADH + H+ (R05286, EC 1.2.1.3). Catalysed by aldehyde dehydrogenase (NAD+): LH044_03595, LH044_07625, LH044_10410, LH044_18855.
* Chloroacetic acid <=> Glycolate. Chloroacetic acid + H2O <=> Glycolate + Hydrochloric acid (R05287, EC 3.8.1.2). Catalysed by 2-haloacid dehalogenase: LH044_00395.
* trans-1,3-Dichloropropene <=> trans-3-Chloro-2-propene-1-ol. trans-1,3-Dichloropropene + H2O <=> trans-3-Chloro-2-propene-1-ol + Hydrochloric acid (R05367, EC 3.8.1.5). Catalysed by haloalkane dehalogenase: LH044_03340.
* trans-3-Chloro-2-propene-1-ol <=> trans-3-Chloroallyl aldehyde. trans-3-Chloro-2-propene-1-ol + NAD+ <=> trans-3-Chloroallyl aldehyde + NADH + H+ (R05233, EC 1.1.1.1). Catalysed by S-(hydroxymethyl)glutathione dehydrogenase / alcohol dehydrogenase: LH044_09605.
* trans-3-Chloroallyl aldehyde <=> trans-3-Chloroacrylic acid. trans-3-Chloroallyl aldehyde + H2O <=> trans-3-Chloroacrylic acid + 2 H+ (R05237, EC 1.2.1.3). Catalysed by aldehyde dehydrogenase (NAD+): LH044_03595, LH044_07625, LH044_10410, LH044_18855.
* cis-1,3-Dichloropropene <=> cis-3-Chloro-2-propene-1-ol. cis-1,3-Dichloropropene + H2O <=> cis-3-Chloro-2-propene-1-ol + Hydrochloric acid (R05368, EC 3.8.1.5). Catalysed by haloalkane dehalogenase: LH044_03340.
* cis-3-Chloro-2-propene-1-ol <=> cis-3-Chloroallyl aldehyde. cis-3-Chloro-2-propene-1-ol + NAD+ <=> cis-3-Chloroallyl aldehyde + NADH + H+ (R05234, EC 1.1.1.1). Catalysed by S-(hydroxymethyl)glutathione dehydrogenase / alcohol dehydrogenase: LH044_09605.
* cis-3-Chloroallyl aldehyde <=> cis-3-Chloroacrylic acid. cis-3-Chloroallyl aldehyde + H2O <=> cis-3-Chloroacrylic acid + 2 H+ (R05238, EC 1.2.1.3). Catalysed by aldehyde dehydrogenase (NAD+): LH044_03595, LH044_07625, LH044_10410, LH044_18855.
* 1,3,4,6-Tetrachloro-1,4-cyclohexadiene <=> 2,4,5-Trichloro-2,5-cyclohexadiene-1-ol. 1,3,4,6-Tetrachloro-1,4-cyclohexadiene + H2O <=> 2,4,5-Trichloro-2,5-cyclohexadiene-1-ol + Hydrochloric acid (R05369, EC 3.8.1.5). Catalysed by haloalkane dehalogenase: LH044_03340.
* 2,4,5-Trichloro-2,5-cyclohexadiene-1-ol <=> 2,5-Dichloro-2,5-cyclohexadiene-1,4-diol. 2,4,5-Trichloro-2,5-cyclohexadiene-1-ol + H2O <=> 2,5-Dichloro-2,5-cyclohexadiene-1,4-diol + Hydrochloric acid (R05370, EC 3.8.1.5). Catalysed by haloalkane dehalogenase: LH044_03340.
* Benzoylacetyl-CoA <=> Benzoyl-CoA. Benzoylacetyl-CoA + CoA <=> Benzoyl-CoA + Acetyl-CoA (R05506, EC 2.3.1.16). Catalysed by acetyl-CoA acyltransferase: LH044_05455, LH044_15900, LH044_08445, LH044_12915, LH044_17595.
* Phenylpropanoate <=> cis-3-(Carboxy-ethyl)-3,5-cyclo-hexadiene-1,2-diol. Phenylpropanoate + Oxygen + NADH + H+ <=> cis-3-(Carboxy-ethyl)-3,5-cyclo-hexadiene-1,2-diol + NAD+ (R06782, EC 1.14.12.19). Catalysed by 3-phenylpropionate/trans-cinnamate dioxygenase ferredoxin component: LH044_19260.
* cis-2-Chloro-4-carboxymethylenebut-2-en-1,4-olide <=> 2-Chloromaleylacetate. cis-2-Chloro-4-carboxymethylenebut-2-en-1,4-olide + H2O <=> 2-Chloromaleylacetate (R05511, EC 3.1.1.45). Catalysed by carboxymethylenebutenolidase: LH044_07365, LH044_14105, LH044_15475.
* trans-4-Carboxymethylenebut-2-en-4-olide <=> 2-Maleylacetate. trans-4-Carboxymethylenebut-2-en-4-olide + H2O <=> 2-Maleylacetate (R06838, EC 3.1.1.45). Catalysed by carboxymethylenebutenolidase: LH044_07365, LH044_14105, LH044_15475.
* Urea-1-carboxylate <=> CO2. Urea-1-carboxylate + H2O <=> 2 CO2 + 2 Ammonia (R00005, EC 3.5.1.54). Catalysed by allophanate hydrolase: atzF (LH044_18360).
* Biuret <=> Urea-1-carboxylate. Biuret + H2O <=> Urea-1-carboxylate + Ammonia (R05563, EC 3.5.1.84). Catalysed by biuret amidohydrolase: LH044_06930, LH044_06935.
* (4S,7R)-4-Isopropenyl-7-methyl-2-oxo-oxepanone <=> (3S)-6-Hydroxy-3-isopropenyl-heptanoate. (4S,7R)-4-Isopropenyl-7-methyl-2-oxo-oxepanone + H2O <=> (3S)-6-Hydroxy-3-isopropenyl-heptanoate (R06392, EC 3.1.1.83). Catalysed by epsilon-lactone hydrolase: LH044_03110, LH044_05820, LH044_09395.
* (R)-Limonene <=> Limonene-1,2-epoxide. (R)-Limonene + NADH + Oxygen + H+ <=> Limonene-1,2-epoxide + NAD+ + H2O (R06398, EC 1.14.13.107). Catalysed by limonene 1,2-monooxygenase: LH044_02130.
* Limonene-1,2-epoxide <=> Limonene-1,2-diol. Limonene-1,2-epoxide + H2O <=> Limonene-1,2-diol (R05784, EC 3.3.2.8). Catalysed by limonene-1,2-epoxide hydrolase: LH044_14160.
* 2,5-Dichloro-carboxymethylenebut-2-en-4-olide <=> 2,5-Dichloro-4-oxohex-2-enedioate. 2,5-Dichloro-carboxymethylenebut-2-en-4-olide + H2O <=> 2,5-Dichloro-4-oxohex-2-enedioate (R06835, EC 3.1.1.45). Catalysed by carboxymethylenebutenolidase: LH044_07365, LH044_14105, LH044_15475.
* 4'-Hydroxyacetophenone <=> 4-Hydroxyphenyl acetate. 4'-Hydroxyacetophenone + NADPH + H+ + Oxygen <=> 4-Hydroxyphenyl acetate + NADP+ + H2O (R06892, EC 1.14.13.84). Catalysed by 4-hydroxyacetophenone monooxygenase: LH044_14145.
* 1-Hydroxymethylnaphthalene <=> 1-Naphthaldehyde. 1-Hydroxymethylnaphthalene + NAD+ <=> 1-Naphthaldehyde + NADH + H+ (R06917, EC 1.1.1.1). Catalysed by S-(hydroxymethyl)glutathione dehydrogenase / alcohol dehydrogenase: LH044_09605.
* (2-Naphthyl)methanol <=> 2-Naphthaldehyde. (2-Naphthyl)methanol + NAD+ <=> 2-Naphthaldehyde + NADH + H+ (R06927, EC 1.1.1.1). Catalysed by S-(hydroxymethyl)glutathione dehydrogenase / alcohol dehydrogenase: LH044_09605.
* 2-Phenylacetamide <=> Phenylacetic acid. 2-Phenylacetamide + H2O <=> Phenylacetic acid + Ammonia (R02540, EC 3.5.1.4). Catalysed by amidase: LH044_07545, LH044_21345.
* beta-1,2,3,4,5,6-Hexachlorocyclohexane <=> beta-2,3,4,5,6-Pentachlorocyclohexanol. beta-1,2,3,4,5,6-Hexachlorocyclohexane + H2O <=> beta-2,3,4,5,6-Pentachlorocyclohexanol + Hydrochloric acid (R07669, EC 3.8.1.5). Catalysed by haloalkane dehalogenase: LH044_03340.
* beta-2,3,4,5,6-Pentachlorocyclohexanol <=> beta-2,3,5,6-Tetrachloro-1,4-cyclohexanediol. beta-2,3,4,5,6-Pentachlorocyclohexanol + H2O <=> beta-2,3,5,6-Tetrachloro-1,4-cyclohexanediol + Hydrochloric acid (R07670, EC 3.8.1.5). Catalysed by haloalkane dehalogenase: LH044_03340.
* Thiobenzamide <=> Thiobenzamide S-oxide. Thiobenzamide + Oxygen + NADPH + H+ <=> Thiobenzamide S-oxide + NADP+ + H2O (R07836, EC 1.14.13.-). Catalysed by monooxygenase: LH044_18315.
* Thiobenzamide S-oxide <=> Thiobenzamide S,S-dioxide. Thiobenzamide S-oxide + NADPH + H+ + Oxygen <=> Thiobenzamide S,S-dioxide + NADP+ + H2O (R07837, EC 1.14.13.-). Catalysed by monooxygenase: LH044_18315.
* Benzamide <=> Benzoate. Benzamide + H2O <=> Benzoate + Ammonia (R05590, EC 3.5.1.4). Catalysed by amidase: LH044_07545, LH044_21345.
* Citronellyl-CoA <=> Geranoyl-CoA. Citronellyl-CoA + Acceptor <=> Geranoyl-CoA + Reduced acceptor (R08089, EC 1.3.99.-). Catalysed by citronellyl-CoA dehydrogenase: LH044_00985.
* 5-Fluoromuconolactone <=> 2-Maleylacetate. 5-Fluoromuconolactone + H2O <=> 2-Maleylacetate + Hydrofluoric acid (R08120, EC 3.1.1.45). Catalysed by carboxymethylenebutenolidase: LH044_07365, LH044_14105, LH044_15475.
* 4-Fluoromuconolactone <=> 2-Maleylacetate. 4-Fluoromuconolactone + H2O <=> 2-Maleylacetate + Hydrofluoric acid (R08121, EC 3.1.1.45). Catalysed by carboxymethylenebutenolidase: LH044_07365, LH044_14105, LH044_15475.
* 2,3,5-Trichlorodienelactone <=> 2,3,5-Trichloromaleylacetate. 2,3,5-Trichlorodienelactone + H2O <=> 2,3,5-Trichloromaleylacetate (R09136, EC 3.1.1.45). Catalysed by carboxymethylenebutenolidase: LH044_07365, LH044_14105, LH044_15475.
* 3-Chloro-2-methyldienelactone <=> 3-Chloro-2-methylmaleylacetate. 3-Chloro-2-methyldienelactone + H2O <=> 3-Chloro-2-methylmaleylacetate (R09220, EC 3.1.1.45). Catalysed by carboxymethylenebutenolidase: LH044_07365, LH044_14105, LH044_15475.
* 2-Chloro-5-methyl-cis-dienelactone <=> 2-Chloro-5-methylmaleylacetate. 2-Chloro-5-methyl-cis-dienelactone + H2O <=> 2-Chloro-5-methylmaleylacetate (R09222, EC 3.1.1.45). Catalysed by carboxymethylenebutenolidase: LH044_07365, LH044_14105, LH044_15475.
* (S)-Limonene <=> (4S)-Limonene-1,2-epoxide. (S)-Limonene + NADH + H+ + Oxygen <=> (4S)-Limonene-1,2-epoxide + NAD+ + H2O (R09385, EC 1.14.13.107). Catalysed by limonene 1,2-monooxygenase: LH044_02130.
* (4S)-Limonene-1,2-epoxide <=> (1R,2R,4S)-Limonene-1,2-diol. (4S)-Limonene-1,2-epoxide + H2O <=> (1R,2R,4S)-Limonene-1,2-diol (R09387, EC 3.3.2.8). Catalysed by limonene-1,2-epoxide hydrolase: LH044_14160.
* (S)-Limonene <=> (4S)-Limonene-1,2-epoxide. (S)-Limonene + NADPH + Oxygen + H+ <=> (4S)-Limonene-1,2-epoxide + NADP+ + H2O (R09389, EC 1.14.13.107). Catalysed by limonene 1,2-monooxygenase: LH044_02130.
* (R)-Limonene <=> Limonene-1,2-epoxide. (R)-Limonene + NADPH + Oxygen + H+ <=> Limonene-1,2-epoxide + NADP+ + H2O (R09393, EC 1.14.13.107). Catalysed by limonene 1,2-monooxygenase: LH044_02130.
* 1D-chiro-Inositol <=> 1-Keto-D-chiro-inositol. 1D-chiro-Inositol + NAD+ <=> 1-Keto-D-chiro-inositol + NADH + H+ (R09951, EC 1.1.1.369). Catalysed by myo-inositol 2-dehydrogenase / D-chiro-inositol 1-dehydrogenase: LH044_05105, LH044_17845.
* 5-Androstene-3,17-dione <=> Androstenedione (R09955, EC 5.3.3.1). Catalysed by steroid Delta-isomerase: LH044_14955, LH044_15465.
* Methanesulfonic acid <=> Sulfite. Methanesulfonic acid + Reduced FMN + Oxygen <=> FMN + Sulfite + H2O + Formaldehyde (R10206, EC 1.14.14.34, 1.14.14.5). Catalysed by FMN reductase: LH044_17500; alkanesulfonate monooxygenase: LH044_09070.
* 3,24-Dioxocholest-4-en-26-oyl-CoA <=> 3-Oxochol-4-en-24-oyl-CoA. 3,24-Dioxocholest-4-en-26-oyl-CoA + CoA <=> 3-Oxochol-4-en-24-oyl-CoA + Propanoyl-CoA (R13467, EC 2.3.1.16). Catalysed by acetyl-CoA acyltransferase: LH044_05455, LH044_15900, LH044_08445, LH044_12915, LH044_17595.
* 3,22-Dioxochol-4-en-24-oyl-CoA <=> 3-Oxopregnene-20-carboxyl-CoA. 3,22-Dioxochol-4-en-24-oyl-CoA + CoA <=> 3-Oxopregnene-20-carboxyl-CoA + Acetyl-CoA (R13471, EC 2.3.1.16). Catalysed by acetyl-CoA acyltransferase: LH044_05455, LH044_15900, LH044_08445, LH044_12915, LH044_17595.
* 3-[(3aS,4S,5R,7aS)-5-Hydroxy-7a-methyl-1-oxooctahydro-1H-inden-4-yl]-3-oxopropanoyl-CoA <=> (3aS,4S,5R,7aS)-5-Hydroxy-7a-methyl-1-oxooctahydro-1H-indene-4-carboxyl-CoA + Acetyl-CoA. 3-[(3aS,4S,5R,7aS)-5-Hydroxy-7a-methyl-1-oxooctahydro-1H-inden-4-yl]-3-oxopropanoyl-CoA + CoA <=> (3aS,4S,5R,7aS)-5-Hydroxy-7a-methyl-1-oxooctahydro-1H-indene-4-carboxyl-CoA + Acetyl-CoA (R13479, EC 2.3.1.16). Catalysed by acetyl-CoA acyltransferase: LH044_05455, LH044_15900, LH044_08445, LH044_12915, LH044_17595.
* 9-Carboxy-6-methyl-3,7-dioxononanoyl-CoA <=> 7-Carboxy-4-methyl-5-oxoheptanoyl-CoA. 9-Carboxy-6-methyl-3,7-dioxononanoyl-CoA + CoA <=> 7-Carboxy-4-methyl-5-oxoheptanoyl-CoA + Acetyl-CoA (R13483, EC 2.3.1.16). Catalysed by acetyl-CoA acyltransferase: LH044_05455, LH044_15900, LH044_08445, LH044_12915, LH044_17595.
* Guanidine <=> Carboxyguanidine. ATP + Guanidine + HCO3- <=> ADP + Orthophosphate + Carboxyguanidine (R13626, EC 6.3.4.26). Catalysed by urea/guanidine carboxylase: uca (LH044_18355).
* Carboxyguanidine <=> Urea-1-carboxylate. Carboxyguanidine + H2O <=> Urea-1-carboxylate + Ammonia (R13628, EC 3.5.1.140). Catalysed by carboxyguanidine deiminase: LH044_18345; carboxyguanidine deiminase: LH044_18350.

[Other genes on the map]
* LH044_05095: CoA transferase [K01796; EC 5.1.99.4]
* LH044_18930: CoA transferase [K01796; EC 5.1.99.4]

[Modules complete in this genome]
* Pentose phosphate pathway (Pentose phosphate cycle) (M00004)
* Pentose phosphate pathway, oxidative phase, glucose-6P => ribulose-5P (M00006)
* Pentose phosphate pathway, non-oxidative phase, fructose-6P => ribose-5P (M00007)
* CAM (Crassulacean acid metabolism), dark (M00168)

[Related pathways]
* Glycolysis / Gluconeogenesis; Citrate cycle (TCA cycle); Pentose phosphate pathway; Fructose and mannose metabolism; Ascorbate and aldarate metabolism; Purine metabolism; Glycine, serine and threonine metabolism; Lysine biosynthesis; Lysine degradation; Tyrosine metabolism; Phenylalanine metabolism; Chlorocyclohexane and chlorobenzene degradation; Benzoate degradation; Fluorobenzoate degradation; Inositol phosphate metabolism; Pyruvate metabolism; Dioxin degradation; Xylene degradation; Toluene degradation; Chloroalkane and chloroalkene degradation; Naphthalene degradation; Aminobenzoate degradation; Glyoxylate and dicarboxylate metabolism; Styrene degradation; Methane metabolism; Carbon fixation by Calvin cycle; Other carbon fixation pathways; Vitamin B6 metabolism; Nicotinate and nicotinamide metabolism; Atrazine degradation; Limonene degradation; Pinene, camphor and geraniol degradation; Nitrogen metabolism; Sulfur metabolism; Caprolactam degradation; Steroid degradation
